simplified_wt_putida (SBGlab/PET2PHA), a genome-scale metabolic model of Pseudomonas putida KT2440: subsystems with one or two reactions
The model file names no subsystems; reactions are grouped by the subsystem or pathway that their identifiers have in BiGG, VMH, KEGG or MetaCyc, so a group may be only a fragment of its pathway.

- Coenzyme_A + 3 Oxoadipyl CoA => Succinyl_CoA + Acetyl_CoA in the cytosol. 3 oxoadipyl CoA thiolase (EC 2.3.1.16, 2.3.1.174), encoded by PP_3280 or PP_1377.
Subsystem: Benzoate degradation

- Nicotinamide adenine dinucleotide + 4 Hydroxy benzyl alcohol <=> H + Nicotinamide adenine dinucleotide reduced + 4_Hydroxybenzaldehyde in the cytosol. 4 hydroxy benzyl alcohol dehydrogenase, no gene assigned.
Subsystem: Cofactor and Prosthetic Group Biosynthesis, Thiamine Metabolism

- ATP + Coenzyme_A + Propionate n C30 => AMP + Diphosphate + Propanoyl_CoA in the cytosol. acetyl CoA synthase propionate (EC 6.2.1.17), encoded by PP_2351.
- S Methylmalonate semialdehyde + Coenzyme_A + Nicotinamide adenine dinucleotide => CO2 + Nicotinamide adenine dinucleotide reduced + Propanoyl_CoA in the cytosol. S Methylmalonate semialdehydeNAD oxidoreductase CoA propanoylating (EC 1.2.1.27), encoded by PP_4667.
Subsystem: Propanoate metabolism

- H2O + S Adenosyl L homocysteine <=> Adenosine + L_Homocysteine in the cytosol. adenosylhomocysteinase, encoded by PP_4976.
Subsystem: Methionine and cysteine metabolism

- H2O + Nicotinamide adenine dinucleotide + Formaldehyde => 2 H + Nicotinamide adenine dinucleotide reduced + Formate in the cytosol. aldehyde dehydrogenase formaldehyde NAD (EC 1.2.1.46), encoded by PP_0328 or PP_3970.
Subsystem: Redox Metabolism

- H2O + acetamide => Ammonium + Acetate in the cytosol. amidase (EC 3.5.1.4), encoded by PP_3846.
- Nicotinamide adenine dinucleotide + Choline => H + Nicotinamide adenine dinucleotide reduced + Betaine_aldehyde in the cytosol. choline dehydrogenase (EC 1.1.1, 1.1.1.1), encoded by PP_5064.
Subsystem: Other Amino Acid Metabolism

- H2O + L_Carnosine => L_Histidine + beta_Alanine in the cytosol. Nalpha beta alanyl L histidine hydrolase IR, encoded by PP_3844 or PP_0203.
- Pyruvate + beta_Alanine <=> L_Alanine + Malonate_semialdehyde in the cytosol. B alanine pyruvate aminotransferase (EC 2.6.1.18), encoded by PP_0596.
Subsystem: beta-Alanine metabolism

- ATP + H2O => ADP + H + Phosphate in the cytosol. ATP maintenance requirement (EC 3.6.1.15, 3.6.1.3, 3.6.1.5), no gene assigned.
- ATP + H2O => ADP + H + Phosphate in the cytosol. nucleoside triphosphatase ATP (EC 3.6.1.15, 3.6.1.3, 3.6.1.5), encoded by PP_4903.
Subsystem: Biomass and maintenance functions

- ATP + H + Biotin => Diphosphate + Biotinyl 5 AMP in the cytosol. biotin acetyl CoA carboxylase ligase (EC 6.2.1.11, 6.3.4.10, 6.3.4.11), encoded by PP_0437.
Subsystem: Biotin metabolism

- 2 H + 2 Superoxide_anion => O2 + Hydrogen_peroxide in the cytosol. superoxide dismutase (EC 1.15.1.1), encoded by PP_0915 or PP_0946.
- 2 Hydrogen_peroxide => 2 H2O + O2 in the cytosol. catalase (EC 1.11.1.21, 1.11.1.6), encoded by PP_0115 or PP_3668.
Subsystem: ROS Detoxification

- Hydrogen_cyanide + Thiosulfate => H + Sulfite + Thiocyanate in the cytosol. Cyanide sulfurtransferase (EC 2.8.1.1), encoded by PP_0398 or PP_4907 or PP_5118.
Subsystem: Sulfite metabolism

- H2O + H + CTP => Ammonium + UTP in the cytosol. dCTP deaminase (EC 3.5.4.13), encoded by PP_1100.
Subsystem: Pyrimidine metabolism

- 4_Aminobenzoate + 2 Amino 4 hydroxy 6 hydroxymethyl 7 8 dihydropteridine => H2O + Dihydropteroate in the cytosol. dihydropteroate synthase, encoded by PP_4717.
Subsystem: Folate biosynthesis

- H2O + 2 Formaldehyde <=> H + Formate + Methanol in the cytosol. formaldehyde dismutase, encoded by PP_0328.
Subsystem: Formaldehyde Metabolism

- Nicotinamide adenine dinucleotide + Formate => CO2 + Nicotinamide adenine dinucleotide reduced in the cytosol. formate dehydrogenase (EC 1.2.1.2), encoded by (PP_2183 and PP_2184 and PP_2185 and PP_2186) or (PP_0489 and PP_0490 and PP_0491 and PP_0492).
Subsystem: Methane metabolism

- 4 ADPglucose => 4 ADP + 4 H + glycogen 4 units linear glucan in the cytosol. glycogen synthase ADPGlc 4 units, encoded by PP_4050.
Subsystem: Glycogen and sucrose metabolism

- H2O + Nicotinamide adenine dinucleotide + D_Glyceraldehyde <=> 2 H + Nicotinamide adenine dinucleotide reduced + R Glycerate in the cytosol. D Glyceraldehyde dehydrogenase (EC 1.2.1.3), encoded by PP_0545 or PP_2694.
Subsystem: Glycerolipid metabolism

- O2 + Glycolate => Hydrogen_peroxide + Glyoxylate in the cytosol. Glycolate oxidase (EC 1.1.3.15), encoded by PP_3745 and PP_3746 and PP_3747.
Subsystem: Glyoxylate and dicarboxylate metabolism

- H2O + O2 + Glycine => Ammonium + Hydrogen_peroxide + Glyoxylate in the cytosol. glycine oxidase, encoded by PP_0612.
Subsystem: Thiamine metabolism

- H2O + Guanosine => D_Ribose + Guanine in the cytosol. gnnuc (EC 3.2.2.1, 3.2.2.8), encoded by PP_2460.
Subsystem: Purine metabolism

- Hydrogen_peroxide + 2 Reduced_glutathione => 2 H2O + Oxidized_glutathione in the cytosol. glutathione peridoxase (EC 1.11.1.9), encoded by PP_1874 or PP_1686 or PP_0777.
- ATP + 2 H2O + 5_Oxoproline => ADP + H + Phosphate + L_Glutamate in the cytosol. 5 Oxoproline amidohydrolase ATP hydrolysing ir, encoded by PP_3515 and PP_3514.
Subsystem: Glutathione metabolism

- Hexadecenoyl CoA n C161CoA => trans Hexadec 2 enoyl CoA in the cytosol. hexadecenoyl coa cis trans isomerization, encoded by PP_2136.
Subsystem: Fatty acid oxidation

- Hydroxymethylglutaryl_CoA => Acetyl_CoA + Acetoacetate in the cytosol. hydroxymethylglutaryl CoA lyase (EC 4.1.3.4), encoded by PP_3540.
Subsystem: Terpenoid backbone biosynthesis

- 5 H + 3 Nicotinamide adenine dinucleotide phosphate reduced + 3 O2 + Protoheme => 3 H2O + 3 Nicotinamide adenine dinucleotide phosphate + Fe2 + Biliverdin + Carbon_monoxide in the cytosol. Heme oxygenase 1 (EC 1.14.99.3), encoded by PP_1005 or PP_2582.
Subsystem: Heme Degradation

- H2O + Nicotinamide adenine dinucleotide + L_Isoleucine <=> H + Ammonium + Nicotinamide adenine dinucleotide reduced + S 3 Methyl 2 oxopentanoate in the cytosol. Valine dehydrogenase (EC 1.4.1.20, 1.4.1.9), encoded by PP_4617.
Subsystem: Amino acids and related molecules

- H2O + H + 5_Methylcytosine => Ammonium + Thymine in the cytosol. 5 Methylcytosine aminohydrolase (EC 3.5.4.1), encoded by PP_3189.
Subsystem: Nucleotide Metabolism

- Coenzyme_A + Nicotinamide adenine dinucleotide + Malonate_semialdehyde => CO2 + Nicotinamide adenine dinucleotide reduced + Acetyl_CoA in the cytosol. methylmalonate semialdehyde dehydrogenase malonic semialdehyde (EC 1.2.1, 1.2.1.18, 1.2.1.27), encoded by PP_0597.
Subsystem: Inositol Metabolism

- Succinyl_CoA + Acetoacetate => Succinate + Acetoacetyl_CoA in the cytosol. 3 oxoacid CoA transferase Succinyl CoA acetoacetate (EC 2.8.3.5), encoded by PP_3122 and PP_3123.
Subsystem: Central Metabolism

- H + Precorrin_8 => Hydrogenobyrinate in the cytosol. precorrin 8X methylmutase (EC 5.4.99.61), encoded by PP_4828.
- H2O + S Adenosyl L methionine + Precorrin_5 => H + Acetate + S Adenosyl L homocysteine + Precorrin_6A in the cytosol. Precorrin 5 Precorrin 6X (EC 2.1.1.152), encoded by PP_3763.
Subsystem: Cofactor biosynthesis: Vitamin B12

- H + Pyruvate + Lipoamide => CO2 + S_Acetyldihydrolipoamide in the cytosol. pyruvate dehydrogenase lipoamide (EC 1.2.4.1), encoded by PP_0339.
- Coenzyme_A + S_Acetyldihydrolipoamide <=> Acetyl_CoA + Dihydrolipoamide in the cytosol. pyruvate dehydrogenase dihydrolipoamide reversible (EC 2.3.1.12, 2.3.1.168), encoded by PP_0338.
Subsystem: Gluconeogenesis

- O2 + L_Phenylalanine + Tetrahydromonapterin => H2O + L_Tyrosine + Dihydromonapterin in the cytosol. L Phenylalanine tetrahydrobiopterinoxygen oxidoreductase Tetrahydromonapterin, encoded by PP_4490 and PP_4491.
Subsystem: Aromatic Compounds Degradation, Homogentisate pathway

- ATP + Diphosphate <=> ADP + Inorganic_triphosphate in the cytosol. polyphosphate kinase, encoded by PP_5217.
- ATP + Phosphate <=> ADP + Diphosphate in the cytosol. polyphosphate kinase, encoded by PP_5217.
Subsystem: Respiration

- 47 GDP + Polyphosphate 50 => 47 GTP + Inorganic_triphosphate in the cytosol. polyphosphate utilization GDP dependent, encoded by PP_5217.
- 47 ATP + Inorganic_triphosphate <=> 47 ADP + Polyphosphate 50 in the cytosol. polyphosphate kinase PolyP synthesis, encoded by PP_5217.
Subsystem: Inorganic polyphosphates metabolism

- ATP + Glycine + 5 Phospho beta D ribosylamine => ADP + H + Phosphate + N1 5 Phospho D ribosyl glycinamide in the cytosol. phosphoribosylglycinamide synthetase, encoded by PP_4823.
Subsystem: Purine synthesis

- ATP + H + Sulfate => Diphosphate + Adenosine 5 phosphosulfate in the cytosol. sulfate adenylyltransferase (EC 2.7.7.4), encoded by PP_1303 and PP_1304.
Subsystem: Nucleotides

- Hydrogen_peroxide + Reduced_thioredoxin => 2 H2O + Oxidized_thioredoxin in the cytosol. hydrogen peroxide reductase thioredoxin (EC 1.11.1.15, 1.11.1.16), encoded by (PP_1235 and PP_5215) or (PP_1235 and PP_0510) or (PP_1235 and PP_5069).
Subsystem: Cofactor and Prosthetic Group Metabolism

- H2O + 2 H + Urea => 2 Ammonium + CO2 in the cytosol. urease (EC 3.5.1.5), encoded by PP_2843 and PP_2844 and PP_2845 and PP_2842 and PP_2846 and PP_2848 and PP_2849 and PP_2847.
Subsystem: UREA CYCLE